AGORA2 Staphylococcus aureus subsp aureus 21202: Valine, leucine, and isoleucine metabolism
Organism: Staphylococcus aureus subsp aureus 21202
33 reactions and 25 genes.

- 2-methylbutanoyl-CoA(4-) + dihydrolipoamide ⇌ S-(2-Methylbutanoyl)-dihydrolipoamide + CoA in the cytosol. (S)-2-methylbutanoyl-CoA:enzyme N6-(dihydrolipoyl)lysine S-(2-methylbutanoyl)transferase (EC 2.3.1.168), encoded by SA21202_RS16110.
- dihydrolipoamide + Isovaleryl-CoA ⇌ S-(2-Methylbutanoyl)-dihydrolipoamide + CoA in the cytosol. 3-methylbutanoyl-CoA:enzyme N6-(dihydrolipoyl)lysine (EC 2.3.1.168), encoded by SA21202_RS16110.
- 2-Methyl-1-hydroxybutyl-TPP + lipoamide ⇌ S-(2-Methylbutanoyl)-dihydrolipoamide + Thiamine diphosphate in the cytosol. LPAMMBT2 (EC 1.2.4.4), encoded by SA21202_RS16120 and SA21202_RS16115.
- 3-methyl-2-oxobutanoate + H+ + Thiamine diphosphate → 2-Methyl-1-hydroxypropyl-TPP + CO2 in the cytosol. Branched-chain alpha-keto acid dehydrogenase, E1 component, beta subunit (EC 1.2.4.4), encoded by SA21202_RS16120 and SA21202_RS16115.
- 2-Methyl-1-hydroxypropyl-TPP + lipoamide ⇌ S-(2-Methylpropanoyl)-dihydrolipoamide + Thiamine diphosphate in the cytosol. LPAMMPT (EC 1.2.4.4), encoded by SA21202_RS16115 and SA21202_RS16120.
- dihydrolipoamide + isobutyryl-CoA(4-) ⇌ S-(2-Methylpropanoyl)-dihydrolipoamide + CoA in the cytosol. 2-methylpropanoyl-coa[c]:enzyme N6-(dihydrolipoyl)lysine (EC 2.3.1.168), encoded by SA21202_RS16110.
- 3-methyl-2-oxopentanoate + H+ + Thiamine diphosphate → 2-Methyl-1-hydroxybutyl-TPP + CO2 in the cytosol. 3 methyl 2 oxopentanoate decarboxylase (EC 1.2.4.4), encoded by SA21202_RS16115 and SA21202_RS16120.
- 4-methyl-2-oxopentanoate + H+ + Thiamine diphosphate → 3-Methyl-1-hydroxybutyl-TPP + CO2 in the cytosol. 4-methyl-2-oxopentanoate decarboxylase (EC 1.2.4.4), encoded by SA21202_RS16115 and SA21202_RS16120.
- 3-Methyl-1-hydroxybutyl-TPP + lipoamide ⇌ S-(3-Methylbutanoyl)-dihydrolipoamide + Thiamine diphosphate in the cytosol. LPAMMBT (EC 1.2.4.4), encoded by SA21202_RS16120 and SA21202_RS16115.
- 2-Oxobutanoate + Hydroxy ethyl Thiamin diphosphate ⇌ (S)-2-Aceto-2-hydroxybutanoate + Thiamine diphosphate in the cytosol. (S)-2-Aceto-2-hydroxybutanoate pyruvate-lyase (carboxylating) (EC 2.2.1.6), encoded by 904732.3.1748_6.peg or 904732.3.1749_7.peg.
- (S)-2-Aceto-2-hydroxybutanoate ⇌ (R)-3-Hydroxy-3-methyl-2-oxopentanoate in the cytosol. (S)-2-Aceto-2-hydroxybutanoate isomerase (EC 1.1.1.86, 5.4.99.3), encoded by SA21202_RS13025.
- (R)-2,3-Dihydroxy-3-methylpentanoate + NADP+ ⇌ (R)-3-Hydroxy-3-methyl-2-oxopentanoate + H+ + NADPH in the cytosol. (R)-2,3-Dihydroxy-3-methylpentanoate:NADP+ oxidoreductase (EC 1.1.1.86), encoded by SA21202_RS13025.
- (S)-2-Aceto-2-hydroxybutanoate + H+ + NADPH ⇌ (R)-2,3-Dihydroxy-3-methylpentanoate + NADP+ in the cytosol. ketol-acid reductoisomerase (2-Acetolactate) (EC 1.1.1.86), encoded by 904732.3.1750.peg.
- (R)-2,3-Dihydroxy-3-methylpentanoate → 3-methyl-2-oxopentanoate + H2O in the cytosol. Dihydroxy-acid dehydratase (2,3-dihydroxy-3-methylpentanoate) (EC 4.2.1.9), encoded by 904732.3.1747.peg.
- 2-Oxoglutarate + L-isoleucine ⇌ 3-methyl-2-oxopentanoate + L-glutamate in the cytosol. Isoleucine Transaminase (EC 2.6.1.42), encoded by 904732.3.863_18.peg.
- 2-Oxoglutarate + L-leucine ⇌ 4-methyl-2-oxopentanoate + L-glutamate in the cytosol. Leucine Transaminase (EC 2.6.1.42, 2.6.1.6, 2.6.1.67), encoded by 904732.3.863_18.peg.
- 2-Oxoglutarate + L-valine ⇌ 3-methyl-2-oxobutanoate + L-glutamate in the cytosol. Valine Transaminase (EC 2.6.1.42, 2.6.1.6), encoded by 904732.3.863_18.peg.
- 3-Carboxy-3-hydroxy-4-methylpentanoate + CoA + H+ ⇌ 3-methyl-2-oxobutanoate + Acetyl-CoA + H2O in the cytosol. 3-methyl-2-oxobutanoate synthase (EC 2.3.3.13, 4.1.3.12), encoded by 904732.3.1751.peg.
- H+ + Pyruvate + Thiamine diphosphate → CO2 + Hydroxy ethyl Thiamin diphosphate in the cytosol. pyruvatethiamin diphosphate acetaldehydetransferase (EC 2.2.1.6), encoded by SA21202_RS09425 or (SA21202_RS13020 and SA21202_RS13015) or SA21202_RS14980 or (SA21202_RS10925 and SA21202_RS10920).
- (S)-2-Acetolactate + Thiamine diphosphate ⇌ Hydroxy ethyl Thiamin diphosphate + Pyruvate in the cytosol. 2-Acetolactate pyruvate-lyase (carboxylating) (EC 2.2.1.6), encoded by 904732.3.1748_6.peg or 904732.3.1749_7.peg.
- S-Acetyldihydrolipoamide + Thiamine diphosphate → Hydroxy ethyl Thiamin diphosphate + lipoamide in the cytosol. Lipoamide synthase (EC 1.2.4.1), encoded by SA21202_RS10925 and SA21202_RS10920.
- 2 2-methylbutanoyl-CoA(4-) + O2 → 2 2-methylcrotonoyl-CoA(4-) + 2 H2O in the cytosol. (S)-2-methylbutanoyl-CoA:oxygen 2,3-oxidoreductase (EC 1.3.8.1), encoded by SA21202_RS09365.
- (R)-2,3-Dihydroxy-3-methylbutanoate → 3-methyl-2-oxobutanoate + H2O in the cytosol. dihydroxy-acid dehydratase (2,3-dihydroxy-3-methylbutanoate) (EC 4.2.1.9), encoded by 904732.3.1747.peg.
- 3-hydroxy-2-methylpropanoate + NAD+ → 2-methyl-3-oxopropanoate + H+ + NADH in the cytosol. 3 hydroxyisobutyrate dehydrogenase (EC 1.1.1.31), encoded by SA21202_RS09595 or SA21202_RS07285.
- D-erythro-3-Methylmalate + NAD+ → 2-Oxobutanoate + CO2 + NADH in the cytosol. (2R,3S)-3-methylmalate:NAD+ oxidoreductase, encoded by 904732.3.1752.peg.
- 3-Carboxy-2-hydroxy-4-methylpentanoate + NAD+ ⇌ 3-Carboxy-4-methyl-2-oxopentanoate + H+ + NADH in the cytosol. 3-isopropylmalate dehydrogenase (EC 1.1.1.85), encoded by 904732.3.1752.peg.
- 3-Carboxy-4-methyl-2-oxopentanoate + H+ → 4-methyl-2-oxopentanoate + CO2 in the cytosol. 2-Oxo-4-methyl-3-carboxypentanoate decarboxylation (EC 1.1.1.85), no gene assigned.
- 3-Carboxy-2-hydroxy-4-methylpentanoate ⇌ 2-Isopropylmaleate + H2O in the cytosol. 3-isopropylmalate dehydratase (EC 4.2.1.33), encoded by 904732.3.1753_15.peg or 904732.3.1754_16.peg.
- 2-Isopropylmaleate + H2O ⇌ 3-Carboxy-3-hydroxy-4-methylpentanoate in the cytosol. 2-isopropylmalate hydratase (EC 4.2.1.33), encoded by 904732.3.1753_15.peg or 904732.3.1754_16.peg.
- (R)-2,3-Dihydroxy-3-methylbutanoate + NADP+ ⇌ (S)-2-Acetolactate + H+ + NADPH in the cytosol. ketol-acid reductoisomerase (2,3-dihydroxy-3-methylbutanoate) (EC 1.1.1.86), encoded by 904732.3.1750.peg.
- (S)-2-Acetolactate ⇌ 2-Oxo-3-hydroxyisovalerate in the cytosol. (S)-2-Acetolactate isomerase (EC 5.4.99.3, 1.1.1.86), encoded by 904732.3.1750.peg.
- (R)-2,3-Dihydroxy-3-methylbutanoate + NADP+ ⇌ 2-Oxo-3-hydroxyisovalerate + H+ + NADPH in the cytosol. ketol-acid reductoisomerase (2,3-dihydroxy-3-methylbutanoate) (EC 1.1.1.86), encoded by 904732.3.1750.peg.
- 2-methylacetoacetyl-CoA(4-) + CoA → Acetyl-CoA + Propanoyl-CoA in the cytosol. 2-Methylacetyl-CoA thiolase (EC 2.3.1.16), encoded by SA21202_RS12760 or SA21202_RS09590 or SA21202_RS14425.

Genes: SA21202_RS13025, SA21202_RS16110, SA21202_RS16120, SA21202_RS16115, 904732.3.1751.peg, 904732.3.1748_6.peg, 904732.3.1749_7.peg, SA21202_RS09425, SA21202_RS13020, SA21202_RS13015, SA21202_RS14980, SA21202_RS10925, SA21202_RS10920, SA21202_RS09365, 904732.3.1750.peg, 904732.3.1747.peg, SA21202_RS09595, SA21202_RS07285, 904732.3.863_18.peg, 904732.3.1752.peg, 904732.3.1753_15.peg, 904732.3.1754_16.peg, SA21202_RS12760, SA21202_RS09590, SA21202_RS14425